One subsystem of Path2Models BMID000000141723, a genome-scale metabolic model of Neisseria gonorrhoeae (strain NCCP11945): 1 reaction and 1 gene.
The model assigns no subsystems; reactions are grouped by the KEGG pathway of their KEGG reaction, so a group may be only a fragment of its pathway. Arrows are two-way because the pipeline did not curate directions.

- ascorbate + Protein N(pi)-phospho-L-histidine <-> Protein histidine + L-ascorbate-6-phosphate in the intracellular. R07671 (EC 2.7.1.69), encoded by NGK_2200. KEGG R07671.

Subsystem: Ascorbate and aldarate metabolism